A KEGG organism pathway
Organism: Hymenobacter sp. BT18 (Prokaryotes > Bacteria > Bacteroidota > Hymenobacter)
Projected from a reference pathway through KEGG orthologs, so not all of it need apply to this organism.

Reaction sequence 1
(1) L-Serine <=> O-Acetyl-L-serine. L-Serine + Acetyl-CoA <=> O-Acetyl-L-serine + CoA (R00586, EC 2.3.1.30). Catalysed by serine O-acetyltransferase: HER32_15255.
(2) O-Acetyl-L-serine + Hydrogen sulfide => L-Cysteine. O-Acetyl-L-serine + Hydrogen sulfide <=> L-Cysteine + Acetate (R00897, EC 2.5.1.47). Catalysed by cysteine synthase: cysK (HER32_15260).

Reaction sequence 2
(1) L-Serine + L-Homocysteine => L-Cystathionine. L-Serine + L-Homocysteine <=> L-Cystathionine + H2O (R01290, EC 4.2.1.22). Catalysed by cystathionine beta-synthase: HER32_14565.
(2) L-Cystathionine <=> L-Cysteine. L-Cystathionine + H2O <=> L-Cysteine + Ammonia + 2-Oxobutanoate (R01001, EC 4.4.1.1). Catalysed by cystathionine gamma-lyase: HER32_02990, HER32_06520.

Reaction sequence 3 (genes listed for only part of it)
(1) L-Aspartate => 4-Phospho-L-aspartate. ATP + L-Aspartate <=> ADP + 4-Phospho-L-aspartate (R00480, EC 2.7.2.4). Catalysed by aspartate kinase: HER32_19270, HER32_04140; bifunctional aspartokinase / homoserine dehydrogenase 1: thrA (HER32_10925).
(2) 4-Phospho-L-aspartate => L-Aspartate 4-semialdehyde. L-Aspartate 4-semialdehyde + Orthophosphate + NADP+ <=> 4-Phospho-L-aspartate + NADPH + H+ (R02291, EC 1.2.1.11). Catalysed by aspartate-semialdehyde dehydrogenase: HER32_08280.
(3) L-Aspartate 4-semialdehyde <=> L-Homoserine. L-Homoserine + NAD+ <=> L-Aspartate 4-semialdehyde + NADH + H+ (R01773, EC 1.1.1.3). Catalysed by homoserine dehydrogenase: HER32_02995; bifunctional aspartokinase / homoserine dehydrogenase 1: thrA. Alternatively: L-Homoserine + NADP+ <=> L-Aspartate 4-semialdehyde + NADPH + H+ (R01775, EC 1.1.1.3). Catalysed by homoserine dehydrogenase: HER32_02995; bifunctional aspartokinase / homoserine dehydrogenase 1: thrA.
(4) L-Homoserine <=> O-Succinyl-L-homoserine. Succinyl-CoA + L-Homoserine <=> CoA + O-Succinyl-L-homoserine (R01777, EC 2.3.1.46). Catalysed by homoserine O-acetyltransferase/O-succinyltransferase: metX (HER32_08340).
(5) O-Succinyl-L-homoserine => L-Cystathionine. Reaction R03260. No gene is listed for this step.
(6) From the product of step 3: L-Homoserine => O-Phospho-L-homoserine. ATP + L-Homoserine <=> ADP + O-Phospho-L-homoserine (R01771, EC 2.7.1.39). Catalysed by homoserine kinase: HER32_10920.
(7) O-Phospho-L-homoserine => L-Cystathionine. Reaction R13363. No gene is listed for this step.
(8) L-Cystathionine => L-Homocysteine. Reaction R01286. No gene is listed for this step.
(9) L-Homocysteine => L-Methionine. 5-Methyltetrahydrofolate + L-Homocysteine <=> Tetrahydrofolate + L-Methionine (R00946, EC 2.1.1.13). Catalysed by 5-methyltetrahydrofolate--homocysteine methyltransferase: metH (HER32_09050).

Reaction sequence 4 (genes listed for only part of it)
(1) L-Methionine => S-Adenosyl-L-methionine. Orthophosphate + Diphosphate + S-Adenosyl-L-methionine <=> ATP + L-Methionine + H2O (R00177, EC 2.5.1.6). Catalysed by S-adenosylmethionine synthetase: HER32_08215.
(2) S-Adenosyl-L-methionine => S-Adenosyl-L-homocysteine. Reaction R04858. No gene is listed for this step.
(3) S-Adenosyl-L-homocysteine => L-Homocysteine. S-Adenosyl-L-homocysteine + H2O <=> Adenosine + L-Homocysteine (R00192, EC 3.13.2.1). Catalysed by adenosylhomocysteinase: HER32_08010.
(4) L-Serine + L-Homocysteine => L-Cystathionine. Reaction R01290 (HER32_14565), as in step 1 of reaction sequence 2.

Further reactions
S-Adenosyl-L-methionine => S-Adenosylmethioninamine. S-Adenosyl-L-methionine + H+ <=> S-Adenosylmethioninamine + CO2 (R00178, EC 4.1.1.50). Catalysed by S-adenosylmethionine decarboxylase: HER32_16660.
S-Adenosylmethioninamine => 5'-Methylthioadenosine. S-Adenosylmethioninamine + Putrescine <=> 5'-Methylthioadenosine + Spermidine (R01920, EC 2.5.1.16). Catalysed by spermidine synthase: HER32_16640, HER32_08155.
L-Methionine => Methanethiol. L-Methionine + H2O <=> Methanethiol + Ammonia + 2-Oxobutanoate (R00654, EC 4.4.1.11). Catalysed by methionine-gamma-lyase: HER32_14460.
Methanethiol => L-Methionine. O-Acetyl-L-homoserine + Methanethiol <=> L-Methionine + Acetate (R00651, EC 2.5.1.49). Catalysed by O-acetylhomoserine (thiol)-lyase: HER32_08335.
L-Homoserine => O-Acetyl-L-homoserine. Acetyl-CoA + L-Homoserine <=> CoA + O-Acetyl-L-homoserine (R01776, EC 2.3.1.31). Catalysed by homoserine O-acetyltransferase/O-succinyltransferase: metX.
O-Acetyl-L-homoserine => L-Homocysteine. O-Acetyl-L-homoserine + Hydrogen sulfide <=> L-Homocysteine + Acetate (R01287, EC 2.5.1.49). Catalysed by O-acetylhomoserine (thiol)-lyase: HER32_08335.
O-Acetyl-L-homoserine => L-Homocysteine. O-Acetyl-L-homoserine + Thiosulfate + Thioredoxin + H+ <=> L-Homocysteine + Sulfite + Thioredoxin disulfide + Acetate (R02026). Catalysed by O-acetylhomoserine (thiol)-lyase: HER32_08335.
2-Oxobutanoate <=> (S)-2-Aminobutanoate. (S)-2-Aminobutanoate + 2-Oxoglutarate <=> 2-Oxobutanoate + L-Glutamate (R10991, EC 2.6.1.42). Catalysed by branched-chain amino acid aminotransferase: HER32_01055, HER32_04645, HER32_05825.
L-Cysteine <=> Pyruvate. L-Cysteine + H2O <=> Hydrogen sulfide + Pyruvate + Ammonia (R00782, EC 4.4.1.1). Catalysed by cystathionine gamma-lyase: HER32_02990, HER32_06520.
3-Sulfino-L-alanine => 3-Sulfinylpyruvate. 3-Sulfino-L-alanine + 2-Oxoglutarate <=> 3-Sulfinylpyruvate + L-Glutamate (R02619, EC 2.6.1.1). Catalysed by aspartate aminotransferase: HER32_14150, HER32_16245, HER32_19530, HER32_03820.
L-Cysteine <=> Mercaptopyruvate. L-Cysteine + 2-Oxoglutarate <=> Mercaptopyruvate + Glutamate (R00896, EC 2.6.1.1). Catalysed by aspartate aminotransferase: HER32_14150, HER32_16245, HER32_19530, HER32_03820.
L-Cysteate <=> 3-Sulfopyruvate. L-Cysteate + 2-Oxoglutarate <=> 3-Sulfopyruvate + L-Glutamate (R02433, EC 2.6.1.1). Catalysed by aspartate aminotransferase: HER32_14150, HER32_16245, HER32_19530, HER32_03820.
L-Cystine => Thiocysteine. L-Cystine + H2O <=> Pyruvate + Ammonia + Thiocysteine (R02408, EC 4.4.1.1). Catalysed by cystathionine gamma-lyase: HER32_02990, HER32_06520.
L-Serine => Dehydroalanine. L-Serine <=> Dehydroalanine + H2O (R00590, EC 4.3.1.17). Catalysed by L-serine dehydratase: sdaAA (HER32_12575), sdaAB (HER32_00830).
O-Phospho-L-serine <=> 3-Phosphonooxypyruvate. O-Phospho-L-serine + 2-Oxoglutarate <=> 3-Phosphonooxypyruvate + L-Glutamate (R04173, EC 2.6.1.52). Catalysed by phosphoserine aminotransferase: HER32_19360.
3-Phosphonooxypyruvate <=> 3-Phospho-D-glycerate. 3-Phospho-D-glycerate + NAD+ <=> 3-Phosphonooxypyruvate + NADH + H+ (R01513, EC 1.1.1.95). Catalysed by D-3-phosphoglycerate dehydrogenase / 2-oxoglutarate reductase: HER32_18925, serA (HER32_05245).
O-Phospho-L-serine => L-Cysteine. O-Phospho-L-serine + Hydrogen sulfide <=> L-Cysteine + Orthophosphate (R07274, EC 2.5.1.47). Catalysed by cysteine synthase: cysK.
L-Methionine S-oxide => L-Methionine. L-Methionine + Thioredoxin disulfide + H2O <=> L-Methionine S-oxide + Thioredoxin (R02025, EC 1.8.4.14). Catalysed by L-methionine (R)-S-oxide reductase: HER32_09705.
(2R)-3-Sulfolactate <=> 3-Sulfopyruvate. (2R)-3-Sulfolactate + NAD+ <=> 3-Sulfopyruvate + NADH + H+ (R07136, EC 1.1.1.37). Catalysed by malate dehydrogenase: mdh (HER32_15720).

The pathway described above: Cysteine and methionine metabolism - Hymenobacter sp. BT18
KEGG pathway hrs00270
Class: Metabolism > Amino acid metabolism

Modules complete in this genome
Cysteine biosynthesis, serine => cysteine (M00021)
Cysteine biosynthesis, homocysteine + serine => cysteine (M00338)
